Folate Metabolism in Enhydrobacter aerosaccus ATCC 27094
Subsystem of EMBL GEMs Enhydrobacter aerosaccus ATCC 27094, a genome-scale metabolic model of Enhydrobacter aerosaccus ATCC 27094. It holds 11 reactions and 8 genes.
The model file names no subsystems; reactions are grouped by the subsystem or pathway that their identifiers have in BiGG, VMH, KEGG or MetaCyc, so a group may be only a fragment of its pathway.

- Glycolaldehyde + H2O + NAD+ → Glycolate + 2 H+ + NADH in the cytosol. Glycolaldehyde dehydrogenase (EC 1.2.1.21), encoded by WP_085933247.1.
- 5,10-Methylenetetrahydrofolate + NADP+ ⇌ 5,10-Methenyltetrahydrofolate + NADPH in the cytosol. Methylenetetrahydrofolate dehydrogenase (NADP) (EC 1.5.1.5), encoded by WP_085934823.1.
- H2O + 5,10-Methenyltetrahydrofolate ⇌ 10-Formyltetrahydrofolate + H+ in the cytosol. Methenyltetrahydrofolate cyclohydrolase (EC 3.5.4.9), encoded by WP_085933023.1 or WP_085934823.1.
- H2O + 5,10-Methenyltetrahydrofolate → 5-Formyltetrahydrofolate + H+ in the cytosol. Tetrahydrofolate aminomethyltransferase (EC 2.1.2.10), encoded by WP_085933117.1.
- 5-Formyltetrahydrofolate + H+ → H2O + 5,10-Methenyltetrahydrofolate in the cytosol. Aminomethyltransferase (EC 2.1.2.10), encoded by WP_085933578.1.
- 5-Formyltetrahydrofolate + ATP → ADP + 5,10-Methenyltetrahydrofolate + Phosphate in the cytosol. 5 formethyltetrahydrofolate cyclo ligase (EC 6.3.3.2), encoded by WP_085932429.1.
- 5-Formyltetrahydrofolate + L-Glutamate + H+ → 5,6,7,8-Tetrahydrofolate + N-Formyl-L-glutamate in the cytosol. 5-Formyltetrahydrofolate (EC 2.1.2.5), no gene assigned.
- ATP + Formate + 5,6,7,8-Tetrahydrofolate → 10-Formyltetrahydrofolate + ADP + Phosphate in the cytosol. Formate-tetrahydrofolate ligase (EC 6.3.4.3), encoded by WP_085933023.1.
- 2 H+ + 5,10-Methylenetetrahydrofolate + NADH → 5-Methyltetrahydrofolate + NAD+ in the cytosol. 5,10-methylenetetrahydrofolate reductase (NADH) (EC 1.5.1.20), encoded by WP_085933688.1.
- H+ + 5,10-Methylenetetrahydrofolate + NADH → 5-Methyltetrahydrofolate + NAD+ in the cytosol. 5,10-methylenetetrahydrofolate reductase (NADH) (EC 1.5.1.20), encoded by WP_085933688.1.
- 2 H+ + 5,10-Methylenetetrahydrofolate + NADPH → 5-Methyltetrahydrofolate + NADP+ in the cytosol. 5 10 methylenetetrahydrofolatereductase  NADPH (EC 1.5.1.20), encoded by WP_085934661.1.

Genes: WP_085933578.1, WP_085932429.1, WP_085933023.1, WP_085933247.1, WP_085934823.1, WP_085933688.1, WP_085934661.1, WP_085933117.1